550.0 (lanl/friendlyNets): Lipopolysaccharide biosynthesis
Organism: Enterobacter cloacae
19 reactions and 20 genes.
The model file names no subsystems; reactions are grouped by the subsystem or pathway that their identifiers have in BiGG, VMH, KEGG or MetaCyc, so a group may be only a fragment of its pathway.

- H2O + Phosphoenolpyruvate + D-Arabinose5-phosphate => 3-Deoxy-D-manno-octulosonate8-phosphate + Phosphate in the cytosol. phosphoenolpyruvate:D-arabinose-5-phosphate C-(1-carboxyvinyl)transferase (phosphate-hydrolysing, 2-carboxy-2-oxoethyl-forming) (EC 2.5.1.55, 4.1.2.16), encoded by UYT27239.1.
- H2O + 3-Deoxy-D-manno-octulosonate8-phosphate => KDO + Phosphate in the cytosol. 3-Deoxy-D-manno-octulosonate-8-phosphate 8-phosphohydrolase (EC 3.1.3.45), encoded by UYT30841.1.
- CTP + KDO => CMP-KDO + PPi + H+ in the cytosol. CTP:3-deoxy-D-manno-octulosonate cytidylyltransferase (EC 2.7.7.38), encoded by UYT28210.1.
- KDO-lipid IV(A) + CMP-KDO <=> CMP + H+ + kdo2-lipid iva in the cytosol. CMP-3-deoxy-D-manno-oct-2-ulosonate:(KDO)-lipid IVA 3-deoxy-D-manno-oct-2-ulosonate transferase (EC 2.4.99.13), encoded by UYT29593.1.
- kdo2-lipid iva + Dodecanoyl-ACP => Lauroyl-KDO2-lipid IV(A) + ACP in the cytosol. Endotoxin Synthesis (lauroyl transferase) (EC 2.3.1.-, 2.3.1.241), encoded by UYT28085.1 or UYT27409.1.
- Lauroyl-KDO2-lipid IV(A) + Myristoyl-ACP => kdo2-lipid a + ACP in the cytosol. Endotoxin Synthesis (myristoyl transferase) (EC 2.3.1.-), encoded by UYT27119.1.
- CMP-KDO + Lipid IV(A) <=> CMP + H+ + KDO-lipid IV(A) in the cytosol. CMP-3-deoxy-D-manno-oct-2-ulosonate:lipid IVA 3-deoxy-D-manno-oct-2-ulosonate transferase (EC 2.4.99.12), encoded by UYT29593.1.
- Sedoheptulose7-phosphate <=> D-Glycero-D-manno-heptose7-phosphate in the cytosol. D-glycero-beta-D-manno-heptose-7-phosphate aldose-ketose-isomerase (EC 5.3.1.28), encoded by UYT28942.1.
- D-Glycero-D-manno-heptose7-phosphate + ATP => D-Glycero-D-manno-heptose1-7-bisphosphate + ADP + H+ in the cytosol. ATP:D-glycero-beta-D-manno-heptose 7-phosphate 1-phosphotransferase (EC 2.7.1.167), encoded by UYT30367.1 or UYT30367.1.
- H2O + D-Glycero-D-manno-heptose1-7-bisphosphate => D-Glycero-D-manno-heptose1-phosphate + Phosphate in the cytosol. D-glycero-beta-D-manno-heptose 1,7-bisphosphate 7-phosphohydrolase (EC 3.1.3.82), encoded by UYT28960.1.
- ATP + D-Glycero-D-manno-heptose1-phosphate => ADP-D-glycero-D-manno-heptose + PPi in the cytosol. ATP:D-glycero-beta-D-manno-heptose 1-phosphate adenylyltransferase (EC 2.7.7.70), encoded by UYT30367.1 or UYT30367.1.
- ADP-D-glycero-D-manno-heptose <=> ADP-L-glycero-D-manno-heptose in the cytosol. ADP-D-glycero-D-manno-heptose 6-epimerase (EC 5.1.3.20), encoded by UYT29583.1.
- UDP-N-acetylglucosamine + H+ + HMA => UDP-3-O-(beta-hydroxymyristoyl)-N-acetylglucosamine + ACP in the cytosol. (R)-3-Hydroxytetradecanoly-[acyl-carrier-protein]:UDP-N-acetyl-glucosamine 3-O-(3-hydroxytetradecanoyl)transferase (EC 2.3.1.129), encoded by UYT28978.1 or UYT30831.1 or UYT28046.1 or UYT29979.1.
- UDP-3-O-(beta-hydroxymyristoyl)-N-acetylglucosamine + H2O <=> Acetate + UDP-3-O-(beta-hydroxymyristoyl)-D-glucosamine in the cytosol. UDP-3-O-[(3R)-3-hydroxymyristoyl]-N-acetylglucosamine amidohydrolase (EC 3.5.1.108), encoded by UYT29051.1.
- UDP-3-O-(beta-hydroxymyristoyl)-D-glucosamine + HMA => UDP-2,3-bis(3-hydroxytetradecanoyl)glucosamine + ACP in the cytosol. (3R)-3-hydroxymyristoyl-[acyl-carrier protein]:UDP-3-O-[(3R)-3-hydroxymyristoyl]-alpha-D-glucosamine N-acetyltransferase (EC 2.3.1.191), encoded by UYT28980.1.
- UDP-2,3-bis(3-hydroxytetradecanoyl)glucosamine + Lipid X <=> UDP + Lipid A disaccharide in the cytosol. UDP-2,3-bis(3-hydroxytetradecanoyl)glucosamine:2,3-bis-(3-hydroxytetradecanoyl)-alpha-D-glucosaminyl-1-phosphate 2,3-bis(3-hydroxytetradecanoyl)-glucosaminyltransferase (EC 2.4.1.182), encoded by UYT28977.1.
- Lipid A disaccharide + ATP => Lipid IV(A) + ADP + H+ in the cytosol. ATP:2,3,2',3'-tetrakis(3-hydroxytetradecanoyl)-D-glucosaminyl-beta-D-1,6-glucosaminyl-alpha-phosphate 4-O'-phosphotransferase (EC 2.7.1.130), encoded by UYT28213.1.
- H2O + UDP-2,3-bis(3-hydroxytetradecanoyl)glucosamine => 2 H+ + UMP + Lipid X in the cytosol. UDP-2,3-bis[(3R)-3-hydroxymyristoyl]-alpha-D-glucosamine 2,3-bis[(3R)-3-hydroxymyristoyl]-beta-D-glucosaminyl 1-phosphate phosphohydrolase (EC 3.6.1.54), encoded by UYT28745.1.
- Sedoheptulose7-phosphate <=> (5R)-5-[(1R)-1-hydroxy-2-(phosphonatooxy)ethyl]-alpha-D-lyxopyranose in the cytosol. D-glycero-alpha-D-manno-heptose 7-phosphate aldose-ketose-isomerase (EC 5.3.1.28), encoded by UYT28942.1.